A KEGG organism pathway
Organism: Brevundimonas sp. MF30-B (Prokaryotes > Bacteria > Alphaproteobacteria > Brevundimonas)
The steps and any description are KEGG's general ones. This genome's genes are matched to them by orthology.
Only part of this genome's gene assignments is listed here.

Reactions:
- Sulfite => Hydrogen sulfide. Hydrogen sulfide + 3 NADP+ + 3 H2O <=> Sulfite + 3 NADPH + 3 H+ (R00858, EC 1.8.1.2). Catalysed by sulfite reductase (NADPH) flavoprotein alpha-component: E4M01_13820.
- Thiosulfate => Sulfate. Thiosulfate + 5 H2O + 8 Ferricytochrome c <=> 2 Sulfate + 8 Ferrocytochrome c + 10 H+ (R10151). Catalysed by L-cysteine S-thiosulfotransferase: E4M01_06090.
- Hydrogen sulfide => L-Cysteine. O-Acetyl-L-serine + Hydrogen sulfide <=> L-Cysteine + Acetate (R00897, EC 2.5.1.47). Catalysed by cysteine synthase: cysK (E4M01_05875).

Name of this pathway: Sulfur cycle - Brevundimonas sp. MF30-B
KEGG pathway brf01320
Class: Pathway map

Modules complete in this genome:
- Cysteine biosynthesis, serine => cysteine (M00021)
